One subsystem of SRR9274702.asm1 (Gibbons-Lab/2021_microbiome_course_data), a genome-scale metabolic model of an organism or community that the file does not name: 13 reactions and 16 genes.
The model file names no subsystems; reactions are grouped by the subsystem or pathway that their identifiers have in BiGG, VMH, KEGG or MetaCyc, so a group may be only a fragment of its pathway.

1. FRD, EC 1.3.5.1
   Flavin adenine dinucleotide reduced + Fumarate → Flavin adenine dinucleotide oxidized + Succinate  (cytosol)
   Genes: k141_32_15 or (k141_32_15 and k141_32_16)
   Rhea 30343, 30344; KEGG R00408; MetaNetX MNXR99636

2. Succinyl-CoA synthetase (ADP-forming), EC 6.2.1.5
   ATP + Coenzyme A + Succinate ⇌ ADP + Phosphate + Succinyl-CoA  (cytosol)
   Genes: k141_48_31 and k141_48_32
   Rhea 17661, 17662; KEGG R00405; MetaNetX MNXR104635

3. Fumarate reductase
   Fumarate + Menaquinol 8 → Menaquinone 8 + Succinate  (cytosol)
   Genes: k141_32_15 or k141_65_126 or (k141_32_15 and k141_32_16)
   Rhea 29215, 29216; MetaNetX MNXR99637

4. Fumarate reductase, EC 1.3.99.1
   2-Demethylmenaquinol 8 + Fumarate → 2-Demethylmenaquinone 8 + Succinate  (cytosol)
   Genes: k141_32_15 or k141_65_126 or (k141_32_15 and k141_32_16)
   MetaNetX MNXR99639

5. Fumarase, EC 4.2.1.2
   Fumarate + H2O ⇌ L-Malate  (cytosol)
   Genes: k141_68_12
   Rhea 12460, 12461; KEGG R01082; MetaNetX MNXR99705

6. Malate dehydrogenase, EC 1.1.1.299, 1.1.1.37
   L-Malate + Nicotinamide adenine dinucleotide ⇌ H+ + Nicotinamide adenine dinucleotide - reduced + Oxaloacetate  (cytosol)
   Genes: k141_11_52 or k141_21_29
   Rhea 21432, 21433; KEGG R00342; MetaNetX MNXR101439

7. Citrate synthase, EC 2.3.3.1, 2.3.3.16, 2.3.3.3
   Acetyl-CoA + H2O + Oxaloacetate → Citrate + Coenzyme A + H+  (cytosol)
   Genes: k141_16_6
   Rhea 16845, 16846; KEGG R00351; MetaNetX MNXR96920

8. Aconitate hydratase, EC 4.2.1.3
   Citrate ⇌ Isocitrate  (cytosol)
   Genes: k141_65_106 or k141_9_18 or (k141_9_17 and k141_9_18)
   Rhea 10336, 10337; KEGG R01324; MetaNetX MNXR95384

9. Aconitase (half-reaction B, Isocitrate hydro-lyase), EC 4.2.1.3
   Cis-Aconitate + H2O ⇌ Isocitrate  (cytosol)
   Genes: k141_65_106 or k141_9_18
   Rhea 22144, 22145; KEGG R01900; MetaNetX MNXR95387

10. Isocitrate dehydrogenase (NADP), EC 1.1.1.42
   Isocitrate + Nicotinamide adenine dinucleotide phosphate ⇌ 2-Oxoglutarate + CO2 + Nicotinamide adenine dinucleotide phosphate - reduced  (cytosol)
   Genes: k141_22_22 or k141_40_20
   Rhea 19629, 19630; KEGG R00267; MetaNetX MNXR100781

11. 2-Oxogluterate dehydrogenase, EC 1.2.1.52, 1.2.4.2, 1.8.1.4, 2.3.1.61
   2-Oxoglutarate + Coenzyme A + Nicotinamide adenine dinucleotide → CO2 + Nicotinamide adenine dinucleotide - reduced + Succinyl-CoA  (cytosol)
   Genes: k141_47_108 or k141_53_83
   Rhea 27786, 27787; KEGG R08549; MetaNetX MNXR95655

12. Aconitase (half-reaction A, Citrate hydro-lyase), EC 4.2.1.3
   Citrate ⇌ Cis-Aconitate + H2O  (cytosol)
   Genes: k141_65_106 or k141_9_18
   Rhea 10228, 10229; KEGG R01325; MetaNetX MNXR95386

13. Succinate dehydrogenase, EC 1.3.5.1
   Flavin adenine dinucleotide reduced + Fumarate → Flavin adenine dinucleotide oxidized + Succinate  (cytosol)
   Genes: k141_32_15 or (k141_32_15 and k141_32_16)
   Rhea 30343, 30344; KEGG R00408; MetaNetX MNXR99636

Subsystem: Citric Acid Cycle